Transport, extracellular in Streptococcus agalactiae GB00929 (part 2 of 3)
Subsystem of AGORA2 Streptococcus agalactiae GB00929, a genome-scale metabolic model of Streptococcus agalactiae GB00929, version 2.01. It holds 470 reactions and 126 genes.

reaction | equation | compartment | EC | gene rule | PMID
Glucuronate transport in via proton symport cerivastatin-M23-glucuronide | cerivastatin-M23-glucuronide [extracellular space] + H+ [extracellular space] → cerivastatin-M23-glucuronide [cytosol] + H+ [cytosol] | several | - | - | -
L-cysteine transport via ABC system | ATP [cytosol] + L-cysteine [extracellular space] + H2O [cytosol] → ADP [cytosol] + L-cysteine [cytosol] + H+ [cytosol] + phosphate [cytosol] | several | 3.6.3.21 | 1154953.3.1780_20.peg or 1154953.3.1781_19.peg or 1154953.3.500_19.peg | -
Glucuronate transport in via proton symport Deaminated Amiodarone Glucuronide (M14) | Deaminated Amiodarone Glucuronide (M14) [extracellular space] + H+ [extracellular space] → Deaminated Amiodarone Glucuronide (M14) [cytosol] + H+ [cytosol] | several | - | - | -
beta-glucuronidase reaction product export Deaminated Amiodarone (M5) | Deaminated Amiodarone (M5) [cytosol] → Deaminated Amiodarone (M5) [extracellular space] | several | - | - | -
diacetyl transport out via proton antiport | Diacetyl [cytosol] + H+ [extracellular space] → Diacetyl [extracellular space] + H+ [cytosol] | several | - | - | -
M-diaminopimelic acid ABC transport | meso-2,6-Diaminoheptanedioate [extracellular space] + ATP [cytosol] + H2O [cytosol] → meso-2,6-Diaminoheptanedioate [cytosol] + ADP [cytosol] + H+ [cytosol] + phosphate [cytosol] | several | - | - | -
Glucuronate transport in via proton symport Diclofenac Acyl Glucuronide | Diclofenac Acyl Glucuronide [extracellular space] + H+ [extracellular space] → Diclofenac Acyl Glucuronide [cytosol] + H+ [cytosol] | several | - | - | -
beta-glucuronidase reaction product export Diclofenac | Diclofenac [cytosol] → Diclofenac [extracellular space] | several | - | - | -
Glucuronate transport in via proton symport Di-N-Desethylamiodarone Glucuronide Conjugate (DDEA_Glc) | Di-N-Desethylamiodarone Glucuronide Conjugate (DDEA_Glc) [extracellular space] + H+ [extracellular space] → Di-N-Desethylamiodarone Glucuronide Conjugate (DDEA_Glc) [cytosol] + H+ [cytosol] | several | - | - | -
beta-glucuronidase reaction product export Di-N-Desethylamiodarone (DDEA) | Di-N-Desethylamiodarone (DDEA) [cytosol] → Di-N-Desethylamiodarone (DDEA) [extracellular space] | several | - | - | -
Glucuronate transport in via proton symport Desmethylastemozole Glucuronide | Desmethylastemozole Glucuronide [extracellular space] + H+ [extracellular space] → Desmethylastemozole Glucuronide [cytosol] + H+ [cytosol] | several | - | - | -
beta-glucuronidase reaction product export Desmethylastemizole | Desmethylastemizole [cytosol] → Desmethylastemizole [extracellular space] | several | - | - | -
Gemcitabine (2,2-difluorodeoxycytidine) Purine nucleoside ABC transporter | ATP [cytosol] + Gemcitabine [extracellular space] + H2O [cytosol] → ADP [cytosol] + Gemcitabine [cytosol] + H+ [cytosol] + phosphate [cytosol] | several | - | 1154953.3.2162_23.peg or 1154953.3.2168_22.peg or 1154953.3.2169_23.peg or 1154953.3.2170_24.peg or 1154953.3.2171_25.peg | -
2,2-Difluorodeoxyuridine export | 2,2-Difluorodeoxyuridine [cytosol] → 2,2-Difluorodeoxyuridine [extracellular space] | several | - | 1154953.3.2162_23.peg or 1154953.3.2168_22.peg or 1154953.3.2169_23.peg or 1154953.3.2170_24.peg or 1154953.3.2171_25.peg | -
Glucuronate transport in via proton symport Digoxin 16-Glucuronide | Digoxin 16-Glucuronide [extracellular space] + H+ [extracellular space] → Digoxin 16-Glucuronide [cytosol] + H+ [cytosol] | several | - | - | -
beta-glucuronidase reaction product export Digoxin | Digoxin [cytosol] → Digoxin [extracellular space] | several | - | - | -
Glucuronate transport in via proton symport Deleobuvir Glucuronide | Deleobuvir Glucuronide [extracellular space] + H+ [extracellular space] → Deleobuvir Glucuronide [cytosol] + H+ [cytosol] | several | - | - | -
beta-glucuronidase reaction product export Deleobuvir | Deleobuvir [cytosol] → Deleobuvir [extracellular space] | several | - | - | -
beta-glucuronidase reaction product export 5-O-Desmethyl Donepezil | 5-O-Desmethyl Donepezil [cytosol] → 5-O-Desmethyl Donepezil [extracellular space] | several | - | - | -
beta-glucuronidase reaction product export 6-O-Desmethyldonepezil | 6-O-Desmethyldonepezil [cytosol] → 6-O-Desmethyldonepezil [extracellular space] | several | - | - | -
Glucuronate transport in via proton symport Donepezil Metabolite M11 | Donepezil Metabolite M11 [extracellular space] + H+ [extracellular space] → Donepezil Metabolite M11 [cytosol] + H+ [cytosol] | several | - | - | -
Glucuronate transport in via proton symport Donepezil Metabolite M12 | Donepezil Metabolite M12 [extracellular space] + H+ [extracellular space] → Donepezil Metabolite M12 [cytosol] + H+ [cytosol] | several | - | - | -
Glucuronate transport in via proton symport Donepezil Metabolite M13 | Donepezil Metabolite M13 [extracellular space] + H+ [extracellular space] → Donepezil Metabolite M13 [cytosol] + H+ [cytosol] | several | - | - | -
Glucuronate transport in via proton symport Donepezil Metabolite M14 | Donepezil Metabolite M14 [extracellular space] + H+ [extracellular space] → Donepezil Metabolite M14 [cytosol] + H+ [cytosol] | several | - | - | -
beta-glucuronidase reaction product export Donepezil Metabolite M9 | Donepezil Metabolite M9 [cytosol] → Donepezil Metabolite M9 [extracellular space] | several | - | - | -
Glucuronate transport in via proton symport Etravarine Dihydroxylated Glucuronide | Etravarine Dihydroxylated Glucuronide [extracellular space] + H+ [extracellular space] → Etravarine Dihydroxylated Glucuronide [cytosol] + H+ [cytosol] | several | - | - | -
beta-glucuronidase reaction product export Etravarine Dihydroxylated (M4  M5  M6) | Etravarine Dihydroxylated (M4, M5, M6) [cytosol] → Etravarine Dihydroxylated (M4, M5, M6) [extracellular space] | several | - | - | -
Glucuronate transport in via proton symport Dihydroxyvoriconazole Glucuronide | Dihydroxyvoriconazole Glucuronide [extracellular space] + H+ [extracellular space] → Dihydroxyvoriconazole Glucuronide [cytosol] + H+ [cytosol] | several | - | - | -
beta-glucuronidase reaction product export Dihydroxyvoriconazole | Dihydroxyvoriconazole [cytosol] → Dihydroxyvoriconazole [extracellular space] | several | - | - | -
Deoxyribose transport via ABC system | ATP [cytosol] + 2-deoxy-D-ribose [extracellular space] + H2O [cytosol] → ADP [cytosol] + 2-deoxy-D-ribose [cytosol] + H+ [cytosol] + phosphate [cytosol] | several | - | SAG0362_RS114760 and SAG0362_RS114755 and SAG0362_RS114765 and SAG0362_RS114770 | -
Glucuronate transport in via proton symport Dextrorphan O-Glucuronide | Dextrorphan O-Glucuronide [extracellular space] + H+ [extracellular space] → Dextrorphan O-Glucuronide [cytosol] + H+ [cytosol] | several | - | - | -
beta-glucuronidase reaction product export Dextrorphan | Dextrorphan [cytosol] → Dextrorphan [extracellular space] | several | - | - | -
D-Lactate Transport via Proton Symport | H+ [extracellular space] + D-lactate [extracellular space] ⇌ H+ [cytosol] + D-lactate [cytosol] | several | - | - | -
Glucuronate transport in via proton symport Efavirenz Glucuronide | Efavirenz Glucuronide [extracellular space] + H+ [extracellular space] → Efavirenz Glucuronide [cytosol] + H+ [cytosol] | several | - | - | -
beta-glucuronidase reaction product export Efavirenz | Efavirenz [cytosol] → Efavirenz [extracellular space] | several | - | - | -
Glucuronate transport in via proton symport Eltrombopag Glucuronide (M2) | Eltrombopag Glucuronide (M2) [extracellular space] + H+ [extracellular space] → Eltrombopag Glucuronide (M2) [cytosol] + H+ [cytosol] | several | - | - | -
Glucuronate transport in via proton symport Eltrombopag M3 (Glucuronide Conjugate) | Eltrombopag M3 (Glucuronide Conjugate) [extracellular space] + H+ [extracellular space] → Eltrombopag M3 (Glucuronide Conjugate) [cytosol] + H+ [cytosol] | several | - | - | -
Glucuronate transport in via proton symport Eltrombopag M4 (Glucuronide Conjugate) | Eltrombopag M4 (Glucuronide Conjugate) [extracellular space] + H+ [extracellular space] → Eltrombopag M4 (Glucuronide Conjugate) [cytosol] + H+ [cytosol] | several | - | - | -
beta-glucuronidase reaction product export Eltrombopag | Eltrombopag [cytosol] → Eltrombopag [extracellular space] | several | - | - | -
beta-glucuronidase reaction product export estradiol | Estradiol c [cytosol] → Estradiol c [extracellular space] | several | - | - | -
beta-glucuronidase reaction product export estriol | Estriol c [cytosol] → Estriol c [extracellular space] | several | - | - | -
beta-glucuronidase reaction product export estrone | Estrone cytosol [cytosol] → Estrone cytosol [extracellular space] | several | - | - | -
ethanol reversible transport via proton symport | Ethanol [extracellular space] + H+ [extracellular space] ⇌ Ethanol [cytosol] + H+ [cytosol] | several | - | - | -
Glucuronate transport in via proton symport Ezetimibe Glucuronide | Ezetimibe Glucuronide [extracellular space] + H+ [extracellular space] → Ezetimibe Glucuronide [cytosol] + H+ [cytosol] | several | - | - | -
beta-glucuronidase reaction product export Ezetimibe | Ezetimibe [cytosol] → Ezetimibe [extracellular space] | several | - | - | -
iron (II) transport via ABC system | ATP [cytosol] + Fe2+ [extracellular space] + H2O [cytosol] → ADP [cytosol] + Fe2+ [cytosol] + H+ [cytosol] + phosphate [cytosol] | several | - | - | -
iron (III) transport via ABC system | ATP [cytosol] + Fe3+ [extracellular space] + H2O [cytosol] → ADP [cytosol] + Fe3+ [cytosol] + H+ [cytosol] + phosphate [cytosol] | several | 3.6.3.30 | - | -
Ferrichrome transport via ABC module | ATP [cytosol] + Ferrichrome [extracellular space] + H2O [cytosol] → ADP [cytosol] + Ferrichrome [cytosol] + H+ [cytosol] + phosphate [cytosol] | several | - | (unknown gene and SAG0362_RS116630 and unknown genes and (SAG0362_RS116640 or SAG0362_RS115955) and unknown gene) | -
iron (III) dicitrate transport via ABC system | ATP [cytosol] + 2 Citrate [extracellular space] + Fe3+ [extracellular space] + H2O [cytosol] → ADP [cytosol] + 2 Citrate [cytosol] + Fe3+ [cytosol] + H+ [cytosol] + phosphate [cytosol] | several | - | SAG0362_RS116645 | -
formate transport via diffusion | Formate [extracellular space] ⇌ Formate [cytosol] | several | - | - | -
D-fructose transport via PEP:Pyr PTS | D-Fructose [extracellular space] + Phosphoenolpyruvate [cytosol] → D-Fructose 1-phosphate [cytosol] + Pyruvate [cytosol] | several | - | SAG0362_RS112780 and unknown gene and SAG0362_RS116210 and SAG0362_RS116210 and SAG0362_RS116210 | -
Glucuronate transport in via proton symport fluvstatin-glucuronide | fluvstatin-glucuronide [extracellular space] + H+ [extracellular space] → fluvstatin-glucuronide [cytosol] + H+ [cytosol] | several | - | - | -
Glucuronate transport in via proton symport des-isopropyl-dihydro-fluvastatin-tetranor-glucuronide | des-isopropyl-dihydro-fluvastatin-tetranor-glucuronide [extracellular space] + H+ [extracellular space] → des-isopropyl-dihydro-fluvastatin-tetranor-glucuronide [cytosol] + H+ [cytosol] | several | - | - | -
beta-glucuronidase reaction product export des-isopropyl-dihydro-fluvastatin-tetranor | des-isopropyl-dihydro-fluvastatin-tetranor [cytosol] → des-isopropyl-dihydro-fluvastatin-tetranor [extracellular space] | several | - | - | -
beta-glucuronidase reaction product export fluvastatin | fluvastatin [cytosol] → fluvastatin [extracellular space] | several | - | - | -
Galactitol transport via PEP:Pyr PTS | galactitol [extracellular space] + Phosphoenolpyruvate [cytosol] → Galactitol 1-phosphate [cytosol] + Pyruvate [cytosol] | several | - | SAG0362_RS112780 and SAG0362_RS118540 and unknown genes | -
D-galactose transport via ABC system | ATP [cytosol] + D-Galactose [extracellular space] + H2O [cytosol] → ADP [cytosol] + D-Galactose [cytosol] + H+ [cytosol] + phosphate [cytosol] | several | 3.6.3.17 | - | -
D-glucosamine transport via PEP:Pyr PTS | D-Glucosamine [extracellular space] + Phosphoenolpyruvate [cytosol] → D-Glucosamine 6-phosphate [cytosol] + Pyruvate [cytosol] | several | - | unknown gene and SAG0362_RS112780 | -
gbbtn[c] ABC transport | ATP [cytosol] + gamma-butyrobetaine [extracellular space] + H2O [cytosol] → ADP [cytosol] + gamma-butyrobetaine [cytosol] + H+ [cytosol] + phosphate [cytosol] | several | - | SAG0362_RS118580 and SAG0362_RS118575 and SAG0362_RS118580 | -
Glucuronate transport in via proton symport glucuronide-conjugate of 3-methoxy-acetaminophen | glucuronide-conjugate of 3-methoxy-acetaminophen [extracellular space] + H+ [extracellular space] → glucuronide-conjugate of 3-methoxy-acetaminophen [cytosol] + H+ [cytosol] | several | - | - | -
glucuronate transport in via proton symport | D-glucuronate [extracellular space] + H+ [extracellular space] ⇌ D-glucuronate [cytosol] + H+ [cytosol] | several | - | - | -
D-glucose transport via ABC system | ATP [cytosol] + D-glucose [extracellular space] + H2O [cytosol] → ADP [cytosol] + D-glucose [cytosol] + H+ [cytosol] + phosphate [cytosol] | several | 3.6.3.17 | SAG0362_RS118210 | -
D-glucose transport via PEP:Pyr PTS | D-glucose [extracellular space] + Phosphoenolpyruvate [cytosol] → D-Glucose 6-phosphate [cytosol] + Pyruvate [cytosol] | several | - | unknown genes and SAG0362_RS112780 and unknown gene) or (SAG0362_RS118050 and SAG0362_RS118050) | -
L-glutamine transport via ABC system | ATP [cytosol] + L-glutamine [extracellular space] + H2O [cytosol] → ADP [cytosol] + L-glutamine [cytosol] + H+ [cytosol] + phosphate [cytosol] | several | 3.6.3.21 | 1154953.3.1461_24.peg | -
Glucuronate transport in via proton symport Galantamine Glucuronide | Galantamine Glucuronide [extracellular space] + H+ [extracellular space] → Galantamine Glucuronide [cytosol] + H+ [cytosol] | several | - | - | -
beta-glucuronidase reaction product export Galantamine | Galantamine [cytosol] → Galantamine [extracellular space] | several | - | - | -
L-glutamate transport via proton symport, reversible | L-glutamate [extracellular space] + H+ [extracellular space] ⇌ L-glutamate [cytosol] + H+ [cytosol] | several | - | - | -
Glycyl-L-asparagine transport via ABC system | ATP [cytosol] + Glycyl-L-asparagine [extracellular space] + H2O [cytosol] → ADP [cytosol] + Glycyl-L-asparagine [cytosol] + H+ [cytosol] + phosphate [cytosol] | several | - | SAG0362_RS114935 or (SAG0362_RS114925 or SAG0362_RS115405) or (SAG0362_RS114930 or SAG0362_RS115410) or SAG0362_RS114915 | -
Glycyl-L-aspartate transport via ABC system | ATP [cytosol] + Glycyl-L-aspartate [extracellular space] + H2O [cytosol] → ADP [cytosol] + Glycyl-L-aspartate [cytosol] + H+ [cytosol] + phosphate [cytosol] | several | - | SAG0362_RS114935 or (SAG0362_RS115405 or SAG0362_RS114925) or (SAG0362_RS115410 or SAG0362_RS114930) or SAG0362_RS114915 | -
Glycine betaine transport via ABC system | ATP [cytosol] + glycine betaine [extracellular space] + H2O [cytosol] → ADP [cytosol] + glycine betaine [cytosol] + H+ [cytosol] + phosphate [cytosol] | several | - | (SAG0362_RS118580 and SAG0362_RS118575 and SAG0362_RS118580) or SAG0362_RS119120 or SAG0362_RS0111655 or SAG0362_RS118575 | -
Glycine betaine transport via proton symport, reversible | glycine betaine [extracellular space] + H+ [extracellular space] ⇌ glycine betaine [cytosol] + H+ [cytosol] | several | - | SAG0362_RS121185 | -
glycerol-3-phosphate transport in via proton symport | Glycerol 3-phosphate [extracellular space] + H+ [extracellular space] ⇌ Glycerol 3-phosphate [cytosol] + H+ [cytosol] | several | - | WP_000914221.1 or SAG0362_RS115750 | -
Gly-Cys ABC transporter | ATP [cytosol] + Gly-Cys [extracellular space] + H2O [cytosol] → ADP [cytosol] + Gly-Cys [cytosol] + H+ [cytosol] + phosphate [cytosol] | several | - | SAG0362_RS114935 or (SAG0362_RS115405 or SAG0362_RS114925) or (SAG0362_RS114930 or SAG0362_RS115410) or SAG0362_RS114915 | -
Glycerol Transport via Channel | Glycerol [cytosol] ⇌ Glycerol [extracellular space] | several | - | QOR44_RS01580 or SAG0362_RS114010 or SAG0362_RS120295 | -
Glycyl-L-glutamine transport via ABC system | ATP [cytosol] + Glycyl-L-glutamine [extracellular space] + H2O [cytosol] → ADP [cytosol] + Glycyl-L-glutamine [cytosol] + H+ [cytosol] + phosphate [cytosol] | several | - | SAG0362_RS114935 or (SAG0362_RS114925 or SAG0362_RS115405) or (SAG0362_RS115410 or SAG0362_RS114930) or SAG0362_RS114915 | -
Glycyl-L-glutamate transport via ABC system | ATP [cytosol] + Glycyl-L-glutamate [extracellular space] + H2O [cytosol] → ADP [cytosol] + Glycyl-L-glutamate [cytosol] + H+ [cytosol] + phosphate [cytosol] | several | - | SAG0362_RS114935 or (SAG0362_RS114925 or SAG0362_RS115405) or (SAG0362_RS115410 or SAG0362_RS114930) or SAG0362_RS114915 | -
Transport of Glycylleucine by the Apical Pept1 Amino Acid Transporters | Glycylleucine [extracellular space] + H+ [extracellular space] → Glycylleucine [cytosol] + H+ [cytosol] | several | - | SAG0362_RS114935 or (SAG0362_RS114925 or SAG0362_RS115405) or (SAG0362_RS114930 or SAG0362_RS115410) or SAG0362_RS114915 | -
Glycyl-L-methionine transport via ABC system | ATP [cytosol] + Glycyl-L-methionine [extracellular space] + H2O [cytosol] → ADP [cytosol] + Glycyl-L-methionine [cytosol] + H+ [cytosol] + phosphate [cytosol] | several | - | SAG0362_RS114935 or (SAG0362_RS114925 or SAG0362_RS115405) or (SAG0362_RS115410 or SAG0362_RS114930) or SAG0362_RS114915 | -
Glycyl-L-phenylalanine transport via ABC system | ATP [cytosol] + Glycylphenylalanine [extracellular space] + H2O [cytosol] → ADP [cytosol] + Glycylphenylalanine [cytosol] + H+ [cytosol] + phosphate [cytosol] | several | - | SAG0362_RS114935 or (SAG0362_RS114925 or SAG0362_RS115405) or (SAG0362_RS114930 or SAG0362_RS115410) or SAG0362_RS114915 | -
Glycyl-L-proline transport via ABC system | ATP [cytosol] + Glycylproline [extracellular space] + H2O [cytosol] → ADP [cytosol] + Glycylproline [cytosol] + H+ [cytosol] + phosphate [cytosol] | several | - | SAG0362_RS114935 or (SAG0362_RS115405 or SAG0362_RS114925) or (SAG0362_RS114930 or SAG0362_RS115410) or SAG0362_RS114915 | -
Glycyl-L-tyrosine transport via ABC system | ATP [cytosol] + Glycyl-L-tyrosine [extracellular space] + H2O [cytosol] → ADP [cytosol] + Glycyl-L-tyrosine [cytosol] + H+ [cytosol] + phosphate [cytosol] | several | - | SAG0362_RS114935 or (SAG0362_RS114925 or SAG0362_RS115405) or (SAG0362_RS114930 or SAG0362_RS115410) or SAG0362_RS114915 | -
Glucuronate transport in via proton symport Gemfibrozil 1-O-Beta-Glucuronide | Gemfibrozil 1-O-Beta-Glucuronide [extracellular space] + H+ [extracellular space] → Gemfibrozil 1-O-Beta-Glucuronide [cytosol] + H+ [cytosol] | several | - | - | -
Glucuronate transport in via proton symport M3 Glucuronide | M3 Glucuronide [extracellular space] + H+ [extracellular space] → M3 Glucuronide [cytosol] + H+ [cytosol] | several | - | - | -
beta-glucuronidase reaction product export Gemfibrozil M3 (Benzoic Acid Metabolite) | Gemfibrozil M3 (Benzoic Acid Metabolite) [cytosol] → Gemfibrozil M3 (Benzoic Acid Metabolite) [extracellular space] | several | - | - | -
Glucuronate transport in via proton symport M2 Glucuronide | M2 Glucuronide [extracellular space] + H+ [extracellular space] → M2 Glucuronide [cytosol] + H+ [cytosol] | several | - | - | -
beta-glucuronidase reaction product export Gemfibrozil M2 (Benzyl Alcohol Metabolite) | Gemfibrozil M2 (Benzyl Alcohol Metabolite) [cytosol] → Gemfibrozil M2 (Benzyl Alcohol Metabolite) [extracellular space] | several | - | - | -
Glucuronate transport in via proton symport M1 Glucuronide | M1 Glucuronide [extracellular space] + H+ [extracellular space] → M1 Glucuronide [cytosol] + H+ [cytosol] | several | - | - | -
beta-glucuronidase reaction product export Gemfibrozil M1 (4-Ring Hydroxylated Metabolite) | Gemfibrozil M1 (4-Ring Hydroxylated Metabolite) [cytosol] → Gemfibrozil M1 (4-Ring Hydroxylated Metabolite) [extracellular space] | several | - | - | -
beta-glucuronidase reaction product export Gemfibrozil | Gemfibrozil [cytosol] → Gemfibrozil [extracellular space] | several | - | - | -
Glucuronate transport in via proton symport glucuronide-thiomethyl-acetaminophen conjugate | glucuronide-thiomethyl-acetaminophen conjugate [extracellular space] + H+ [extracellular space] → glucuronide-thiomethyl-acetaminophen conjugate [cytosol] + H+ [cytosol] | several | - | - | -
H2O Transport via Diffusion | H2O [extracellular space] ⇌ H2O [cytosol] | several | - | - | -
Heme transport via ABC system | ATP [cytosol] + H2O [cytosol] + Protoheme [extracellular space] → ADP [cytosol] + H+ [cytosol] + Protoheme [cytosol] + phosphate [cytosol] | several | 3.6.3.41 | - | -
Mercury (Hg+2) ABC transporter | ATP [cytosol] + H2O [cytosol] + Hg2+ [cytosol] → ADP [cytosol] + H+ [cytosol] + Hg2+ [extracellular space] + phosphate [cytosol] | several | - | SAG0362_RS121530 or SAG0362_RS121520 | -
Transport of L-Histidine by Y+ Transporter | L-histidine [cytosol] ⇌ L-histidine [extracellular space] | several | - | 1154953.3.1474_16.peg | -
Hydroxymethylpyrimidine transport via ABC | 4-Amino-5-hydroxymethyl-2-methylpyrimidine [extracellular space] + ATP [cytosol] + H2O [cytosol] → 4-Amino-5-hydroxymethyl-2-methylpyrimidine [cytosol] + ADP [cytosol] + H+ [cytosol] + phosphate [cytosol] | several | - | 1154953.3.2058_28.peg | -
Glucuronate transport in via proton symport Hesperetin 3 7-Diglucuronide | H+ [extracellular space] + Hesperetin 3,7-Diglucuronide [extracellular space] → H+ [cytosol] + Hesperetin 3,7-Diglucuronide [cytosol] | several | - | - | -
Glucuronate transport in via proton symport Hesperetin 3-O-Glucuronide 7-Sulfate | H+ [extracellular space] + Hesperetin 3-O-Glucuronide 7-Sulfate [extracellular space] → H+ [cytosol] + Hesperetin 3-O-Glucuronide 7-Sulfate [cytosol] | several | - | - | -
beta-glucuronidase reaction product export Hesperetin 3-O-Sulfate | Hesperetin 3-O-Sulfate [cytosol] → Hesperetin 3-O-Sulfate [extracellular space] | several | - | - | -
Glucuronate transport in via proton symport Hesperetin 7-O-Glucuronide 3-Sulfate | H+ [extracellular space] + Hesperetin 7-O-Glucuronide 3-Sulfate [extracellular space] → H+ [cytosol] + Hesperetin 7-O-Glucuronide 3-Sulfate [cytosol] | several | - | - | -
beta-glucuronidase reaction product export Hesperetin 7-O-Sulfate | Hesperetin 7-O-Sulfate [cytosol] → Hesperetin 7-O-Sulfate [extracellular space] | several | - | - | -
beta-glucuronidase reaction product export Hesperetin | Hesperetin [cytosol] → Hesperetin [extracellular space] | several | - | - | -
Glucuronate transport in via proton symport ibuprofen acyl glucuronide | H+ [extracellular space] + ibuprofen acyl glucuronide [extracellular space] → H+ [cytosol] + ibuprofen acyl glucuronide [cytosol] | several | - | - | -
beta-glucuronidase reaction product export ibuprofen-S | ibuprofen-S [cytosol] → ibuprofen-S [extracellular space] | several | - | - | -
L-isoleucine transport via ABC system | ATP [cytosol] + H2O [cytosol] + L-isoleucine [extracellular space] → ADP [cytosol] + H+ [cytosol] + L-isoleucine [cytosol] + phosphate [cytosol] | several | - | 1154953.3.21_22.peg or 1154953.3.22_23.peg or 1154953.3.23_26.peg or 1154953.3.24_25.peg or 1154953.3.25_24.peg | -
Transport of L-Isoleucine  via Diffusion | L-isoleucine [extracellular space] ⇌ L-isoleucine [cytosol] | several | - | 1154953.3.843_29.peg | -
L isoleucine transport in via proton symport | H+ [extracellular space] + L-isoleucine [extracellular space] → H+ [cytosol] + L-isoleucine [cytosol] | several | - | SAG0362_RS121270 or SAG0362_RS120365 | -
Transport of L-Isoleucine  via Sodium Symport | L-isoleucine [extracellular space] + Sodium [extracellular space] → L-isoleucine [cytosol] + Sodium [cytosol] | several | - | 1154953.3.494_27.peg | -
Glucuronate transport in via proton symport Indomethacin Glucuronide | H+ [extracellular space] + Indomethacin Glucuronide [extracellular space] → H+ [cytosol] + Indomethacin Glucuronide [cytosol] | several | - | - | -
beta-glucuronidase reaction product export Indomethacin | Indomethacin [cytosol] → Indomethacin [extracellular space] | several | - | - | -
Glucuronate transport in via proton symport Indanyl Glucuronide M1 | H+ [extracellular space] + Indanyl Glucuronide M1 [extracellular space] → H+ [cytosol] + Indanyl Glucuronide M1 [cytosol] | several | - | - | -
beta-glucuronidase reaction product export Indinavir | Indinavir [cytosol] → Indinavir [extracellular space] | several | - | - | -
Glucuronate transport in via proton symport Isosorbide 5-Mononitrate 2-Beta-D-Glucuronide | H+ [extracellular space] + Isosorbide 5-Mononitrate 2-Beta-D-Glucuronide [extracellular space] → H+ [cytosol] + Isosorbide 5-Mononitrate 2-Beta-D-Glucuronide [cytosol] | several | - | - | -
beta-glucuronidase reaction product export Isosorbide 5-Mononitrate | Isosorbide 5-Mononitrate [cytosol] → Isosorbide 5-Mononitrate [extracellular space] | several | - | - | -
Glucuronate transport in via proton symport Ketoprofen Glucuronide | H+ [extracellular space] + Ketoprofen Glucuronide [extracellular space] → H+ [cytosol] + Ketoprofen Glucuronide [cytosol] | several | - | - | -
beta-glucuronidase reaction product export Ketoprofen (2-(3-Benzoylphenyl)Propionic Acid) | Ketoprofen (2-(3-Benzoylphenyl)Propionic Acid) [cytosol] → Ketoprofen (2-(3-Benzoylphenyl)Propionic Acid) [extracellular space] | several | - | - | -
L-leucine transport via ABC system | ATP [cytosol] + H2O [cytosol] + L-leucine [extracellular space] → ADP [cytosol] + H+ [cytosol] + L-leucine [cytosol] + phosphate [cytosol] | several | - | 1154953.3.21_22.peg or 1154953.3.22_23.peg or 1154953.3.23_26.peg or 1154953.3.24_25.peg or 1154953.3.25_24.peg | -
L-leucine reversible transport via proton symport | H+ [extracellular space] + L-leucine [extracellular space] ⇌ H+ [cytosol] + L-leucine [cytosol] | several | - | SAG0362_RS121270 or SAG0362_RS120365 | -
Transport of L-Leucine via Sodium Symport | L-leucine [extracellular space] + Sodium [extracellular space] → L-leucine [cytosol] + Sodium [cytosol] | several | - | 1154953.3.494_27.peg | -
beta-glucuronidase reaction product export Losartan-E3174/ losartan-M6 | Losartan-E3174/ losartan-M6 [cytosol] → Losartan-E3174/ losartan-M6 [extracellular space] | several | - | - | -
Glucuronate transport in via proton symport Losartan-N1-glucuronide | H+ [extracellular space] + Losartan-N1-glucuronide [extracellular space] → H+ [cytosol] + Losartan-N1-glucuronide [cytosol] | several | - | - | -
Glucuronate transport in via proton symport Losartan-M4 (glucuronide derivative) | H+ [extracellular space] + Losartan-M4 (glucuronide derivative) [extracellular space] → H+ [cytosol] + Losartan-M4 (glucuronide derivative) [cytosol] | several | - | - | -
Glucuronate transport in via proton symport Losartan-N2-glucuronide / Losartan-M7 | H+ [extracellular space] + Losartan-N2-glucuronide / Losartan-M7 [extracellular space] → H+ [cytosol] + Losartan-N2-glucuronide / Losartan-M7 [cytosol] | several | - | - | -
beta-glucuronidase reaction product export Losartan | Losartan [cytosol] → Losartan [extracellular space] | several | - | - | -
L-lysine reversible transport via proton symport | H+ [extracellular space] + L-lysine [extracellular space] ⇌ H+ [cytosol] + L-lysine [cytosol] | several | - | 1154953.3.1624_25.peg | -
L-Lactate Reversible Transport via Proton Symport | H+ [extracellular space] + L-lactate [extracellular space] ⇌ H+ [cytosol] + L-lactate [cytosol] | several | - | - | -
maltohexaose transport via ABC system | ATP [cytosol] + H2O [cytosol] + Maltohexaose [extracellular space] → ADP [cytosol] + H+ [cytosol] + Maltohexaose [cytosol] + phosphate [cytosol] | several | - | SAG0362_RS115725 or SAG0362_RS115720 or SAG0362_RS115730 | -
Maltotriose transport via ABC system | ATP [cytosol] + H2O [cytosol] + maltotriose [extracellular space] → ADP [cytosol] + H+ [cytosol] + maltotriose [cytosol] + phosphate [cytosol] | several | 3.6.3 | SAG0362_RS115730 and SAG0362_RS115720 and unknown gene and SAG0362_RS115725 | -
maltose transport via ABC system | ATP [cytosol] + H2O [cytosol] + Maltose [extracellular space] → ADP [cytosol] + H+ [cytosol] + Maltose [cytosol] + phosphate [cytosol] | several | 3.6.3.19 | SAG0362_RS118210 or (SAG0362_RS115720 and SAG0362_RS115730 and SAG0362_RS115725) | -
maltose transport via PEP:Pyr PTS | Maltose [extracellular space] + Phosphoenolpyruvate [cytosol] → Maltose 6-phosphate [cytosol] + Pyruvate [cytosol] | several | - | unknown gene and SAG0362_RS118050 and SAG0362_RS112780 and SAG0362_RS118050 | -
D-mannose transport via PEP:Pyr PTS | D-Mannose [extracellular space] + Phosphoenolpyruvate [cytosol] → D-Mannose 6-phosphate [cytosol] + Pyruvate [cytosol] | several | - | (SAG0362_RS118100 or SAG0362_RS120740) or (SAG0362_RS120750 and unknown gene and SAG0362_RS120745 and SAG0362_RS120750 and SAG0362_RS112780) | -
Glucuronate transport in via proton symport Midazolam-glucuronide | H+ [extracellular space] + Midazolam-Glucuronide [extracellular space] → H+ [cytosol] + Midazolam-Glucuronide [cytosol] | several | - | - | -
Glucuronate transport in via proton symport Midazolam Glucuronide | H+ [extracellular space] + Midazolam Glucuronide [extracellular space] → H+ [cytosol] + Midazolam Glucuronide [cytosol] | several | - | - | -
beta-glucuronidase reaction product export Midazolam | Midazolam [cytosol] → Midazolam [extracellular space] | several | - | - | -
L-methionyl-L-alanine transport via ABC system | ATP [cytosol] + H2O [cytosol] + L-methionyl-L-alanine [extracellular space] → ADP [cytosol] + H+ [cytosol] + L-methionyl-L-alanine [cytosol] + phosphate [cytosol] | several | - | SAG0362_RS114935 or (SAG0362_RS115405 or SAG0362_RS114925) or (SAG0362_RS115410 or SAG0362_RS114930) or SAG0362_RS114915 | -
D-methionine transport via ABC system | ATP [cytosol] + H2O [cytosol] + D-Methionine [extracellular space] → ADP [cytosol] + H+ [cytosol] + D-Methionine [cytosol] + phosphate [cytosol] | several | - | (SAG0362_RS120340 or SAG0362_RS121810 or SAG0362_RS113005) and unknown gene and (SAG0362_RS120355 or SAG0362_RS113010) | -
L-methionine S-oxide transport via ABC system | ATP [cytosol] + H2O [cytosol] + L-Methionine Sulfoxide [extracellular space] → ADP [cytosol] + H+ [cytosol] + L-Methionine Sulfoxide [cytosol] + phosphate [cytosol] | several | - | (SAG0362_RS113010 or SAG0362_RS120355) and unknown gene and (SAG0362_RS113005 or SAG0362_RS121810 or SAG0362_RS120340) | -
L-methionine R-oxide transport via ABC system | ATP [cytosol] + H2O [cytosol] + L-methionine-R-sulfoxide [extracellular space] → ADP [cytosol] + H+ [cytosol] + L-methionine-R-sulfoxide [cytosol] + phosphate [cytosol] | several | - | (SAG0362_RS113005 or SAG0362_RS121810 or SAG0362_RS120340) and unknown gene and (SAG0362_RS113010 or SAG0362_RS120355) | -
L-methionine transport via ABC system | ATP [cytosol] + H2O [cytosol] + L-methionine [extracellular space] → ADP [cytosol] + H+ [cytosol] + L-methionine [cytosol] + phosphate [cytosol] | several | - | 1154953.3.1171_23.peg or 1154953.3.1791_23.peg or 1154953.3.490_28.peg or 1154953.3.492_26.peg or 1154953.3.699_23.peg | -
Glucuronate transport in via proton symport Misonidazole Glucuronide | H+ [extracellular space] + Misonidazole Glucuronide [extracellular space] → H+ [cytosol] + Misonidazole Glucuronide [cytosol] | several | - | - | -
beta-glucuronidase reaction product export Misonidazole | Misonidazole [cytosol] → Misonidazole [extracellular space] | several | - | - | -
Menaquinone secretion (menaquinone 7) | Menaquinone 7 [extracellular space] → Menaquinone 7 [cytosol] | several | - | - | -
mannitol transport via PEP:Pyr PTS | D-Mannitol [extracellular space] + Phosphoenolpyruvate [cytosol] → D-Mannitol 1-phosphate [cytosol] + Pyruvate [cytosol] | several | - | unknown genes and SAG0362_RS112780 | -
manganese transport via ABC system | ATP [cytosol] + H2O [cytosol] + Mn2+ [extracellular space] → ADP [cytosol] + H+ [cytosol] + Mn2+ [cytosol] + phosphate [cytosol] | several | 3.6.3.35 | SAG0362_RS121745 and unknown gene and SAG0362_RS121740 and SAG0362_RS121750 | -
manganese transport in via proton symport | H+ [extracellular space] + Mn2+ [extracellular space] → H+ [cytosol] + Mn2+ [cytosol] | several | - | SAG0362_RS113155 or SAG0362_RS118775 | -
Glucuronate transport in via proton symport Morphine 3-Glucuronide | H+ [extracellular space] + Morphine 3-Glucuronide [extracellular space] → H+ [cytosol] + Morphine 3-Glucuronide [cytosol] | several | - | - | -
Glucuronate transport in via proton symport Morphine 6-Glucuronide | H+ [extracellular space] + Morphine 6-Glucuronide [extracellular space] → H+ [cytosol] + Morphine 6-Glucuronide [cytosol] | several | - | - | -
beta-glucuronidase reaction product export Morphine | Morphine [cytosol] → Morphine [extracellular space] | several | - | - | -
Glucuronate transport in via proton symport Metronidazole Beta-D-Glucuronide | H+ [extracellular space] + Metronidazole Beta-D-Glucuronide [extracellular space] → H+ [cytosol] + Metronidazole Beta-D-Glucuronide [cytosol] | several | - | - | -
beta-glucuronidase reaction product export Metronidazole | Metronidazole [cytosol] → Metronidazole [extracellular space] | several | - | - | -
Nicotinic acid transport in via ABC transporter | ATP [cytosol] + H2O [cytosol] + Nicotinate [extracellular space] → ADP [cytosol] + H+ [cytosol] + Nicotinate [cytosol] + phosphate [cytosol] | several | - | 1154953.3.462.peg | -
Sodium Proton Antiporter (H:Na Is 1:1) | H+ [extracellular space] + Sodium [cytosol] ⇌ H+ [cytosol] + Sodium [extracellular space] | several | - | (SAG0362_RS118385 or WP_000547443.1 or SAG0362_RS112150) or ((SAG0362_RS118385 or SAG0362_RS112150 or WP_000547443.1) and unknown gene) | -